A KEGG organism pathway
Organism: Chlamydia trachomatis IU824 (Prokaryotes > Bacteria > Chlamydiota > Chlamydia)
Genes are placed on KEGG's reference pathway by orthology. The organism may not use every step.

[Reaction sequence 1]
Step 1: Phosphoenolpyruvate + D-Erythrose 4-phosphate => 2-Dehydro-3-deoxy-D-arabino-heptonate 7-phosphate. Phosphoenolpyruvate + D-Erythrose 4-phosphate + H2O <=> 2-Dehydro-3-deoxy-D-arabino-heptonate 7-phosphate + Orthophosphate (R01826, EC 2.5.1.54). Catalysed by 3-deoxy-7-phosphoheptulonate synthase: aroG (BN197_3851).
Step 2: 2-Dehydro-3-deoxy-D-arabino-heptonate 7-phosphate => 3-Dehydroquinate. 2-Dehydro-3-deoxy-D-arabino-heptonate 7-phosphate <=> 3-Dehydroquinate + Orthophosphate (R03083, EC 4.2.3.4). Catalysed by 3-dehydroquinate synthase: aroB (BN197_3721).
Step 3: 3-Dehydroquinate <=> 3-Dehydroshikimate. 3-Dehydroquinate <=> 3-Dehydroshikimate + H2O (R03084, EC 4.2.1.10). Catalysed by 3-dehydroquinate dehydratase / shikimate dehydrogenase: aroE (BN197_3731).
Step 4: 3-Dehydroshikimate <=> Shikimate. Shikimate + NADP+ <=> 3-Dehydroshikimate + NADPH + H+ (R02413, EC 1.1.1.25). Catalysed by 3-dehydroquinate dehydratase / shikimate dehydrogenase: aroE.
Step 5: Shikimate => Shikimate 3-phosphate. ATP + Shikimate <=> ADP + Shikimate 3-phosphate (R02412, EC 2.7.1.71). Catalysed by shikimate kinase: aroL (BN197_3701).
Step 6: Shikimate 3-phosphate <=> 5-O-(1-Carboxyvinyl)-3-phosphoshikimate. Phosphoenolpyruvate + Shikimate 3-phosphate <=> Orthophosphate + 5-O-(1-Carboxyvinyl)-3-phosphoshikimate (R03460, EC 2.5.1.19). Catalysed by 3-phosphoshikimate 1-carboxyvinyltransferase: aroA (BN197_3691).
Step 7: 5-O-(1-Carboxyvinyl)-3-phosphoshikimate => Chorismate. 5-O-(1-Carboxyvinyl)-3-phosphoshikimate <=> Chorismate + Orthophosphate (R01714, EC 4.2.3.5). Catalysed by chorismate synthase: aroC (BN197_3711).

[Further reactions]
  Indoleglycerol phosphate <=> L-Tryptophan. L-Serine + Indoleglycerol phosphate <=> L-Tryptophan + D-Glyceraldehyde 3-phosphate + H2O (R02722, EC 4.2.1.20). Catalysed by tryptophan synthase alpha chain: trpA (BN197_1701); tryptophan synthase beta chain: trpB (BN197_1691).
  Phenylpyruvate <=> L-Phenylalanine. L-Phenylalanine + 2-Oxoglutarate <=> Phenylpyruvate + L-Glutamate (R00694, EC 2.6.1.1). Catalysed by aspartate aminotransferase: aspC (BN197_6461).
  3-(4-Hydroxyphenyl)pyruvate <=> L-Tyrosine. L-Tyrosine + 2-Oxoglutarate <=> 3-(4-Hydroxyphenyl)pyruvate + L-Glutamate (R00734, EC 2.6.1.1). Catalysed by aspartate aminotransferase: aspC.
  Indoleglycerol phosphate <=> Indole. Indoleglycerol phosphate <=> Indole + D-Glyceraldehyde 3-phosphate (R02340, EC 4.2.1.20). Catalysed by tryptophan synthase alpha chain: trpA; tryptophan synthase beta chain: trpB.
  Indole => L-Tryptophan. L-Serine + Indole <=> L-Tryptophan + H2O (R00674, EC 4.2.1.20). Catalysed by tryptophan synthase alpha chain: trpA; tryptophan synthase beta chain: trpB.

The pathway described above: Phenylalanine, tyrosine and tryptophan biosynthesis - Chlamydia trachomatis IU824
KEGG pathway ctri00400
Class: Metabolism > Amino acid metabolism

[Modules complete in this genome]
  Shikimate pathway, phosphoenolpyruvate + erythrose-4P => chorismate (M00022)
